One subsystem of NL_bin_23_pep (JianfengLiu1/Biohydrogen_GEMs_iMeta), a genome-scale metabolic model of an organism or community that the file does not name: 10 reactions and 7 genes.
The model file names no subsystems; reactions are grouped by the subsystem or pathway that their identifiers have in BiGG, VMH, KEGG or MetaCyc, so a group may be only a fragment of its pathway.

1. L-arginine transport via ABC system, EC 3.6.3.21
   L-Arginine [extracellular space] + ATP [cytosol] + H2O [cytosol] -> ADP [cytosol] + L-Arginine [cytosol] + H+ [cytosol] + Phosphate [cytosol]
   Genes: NL_bin_23_GM000380 or NL_bin_23_GM001109

2. L-asparagine transport via ABC system
   L-Asparagine [extracellular space] + ATP [cytosol] + H2O [cytosol] -> ADP [cytosol] + L-Asparagine [cytosol] + H+ [cytosol] + Phosphate [cytosol]
   Genes: NL_bin_23_GM000380

3. Glycine transport via ABC system
   ATP [cytosol] + Glycine [extracellular space] + H2O [cytosol] -> ADP [cytosol] + Glycine [cytosol] + H+ [cytosol] + Phosphate [cytosol]
   Genes: NL_bin_23_GM000380

4. L-lysine transport via ABC system, EC 3.6.3.21
   ATP [cytosol] + H2O [cytosol] + L-Lysine [extracellular space] -> ADP [cytosol] + H+ [cytosol] + L-Lysine [cytosol] + Phosphate [cytosol]
   Genes: NL_bin_23_GM000380

5. PHEabc
   ATP [cytosol] + H2O [cytosol] + L-Phenylalanine [extracellular space] -> ADP [cytosol] + H+ [cytosol] + L-Phenylalanine [cytosol] + Phosphate [cytosol]
   Genes: NL_bin_23_GM000380

6. L-serine transport via ABC system
   ATP [cytosol] + H2O [cytosol] + L-Serine [extracellular space] -> ADP [cytosol] + H+ [cytosol] + Phosphate [cytosol] + L-Serine [cytosol]
   Genes: NL_bin_23_GM000380

7. TAGabc
   ATP [cytosol] + H2O [cytosol] + D-Tagaturonate [extracellular space] -> ADP [cytosol] + 2 H+ [cytosol] + Phosphate [cytosol] + D-Tagaturonate [cytosol]

8. L-threonine transport via ABC system
   ATP [cytosol] + H2O [cytosol] + L-Threonine [extracellular space] -> ADP [cytosol] + H+ [cytosol] + Phosphate [cytosol] + L-Threonine [cytosol]
   Genes: NL_bin_23_GM000380 or (NL_bin_23_GM000114 and NL_bin_23_GM000833 and NL_bin_23_GM000834 and NL_bin_23_GM000835 and NL_bin_23_GM001269)

9. TRPabc
   ATP [cytosol] + H2O [cytosol] + L-Tryptophan [extracellular space] -> ADP [cytosol] + H+ [cytosol] + Phosphate [cytosol] + L-Tryptophan [cytosol]
   Genes: NL_bin_23_GM000380

10. TYRabc
   ATP [cytosol] + H2O [cytosol] + L-Tyrosine [extracellular space] -> ADP [cytosol] + H+ [cytosol] + Phosphate [cytosol] + L-Tyrosine [cytosol]
   Genes: NL_bin_23_GM000380

Subsystem: ATP-driven transport